GCA_040096145.1 (dienerlab/2026_strain_course): phosphopantothenate biosynthesis I
Organism: an organism or community that the file does not name
7 reactions and 6 genes.

reaction | equation | compartment | EC | gene rule | PMID
rxn00905_c0: 2-dehydropantoate formaldehyde-lyase (3-methyl-2-oxobutanoate-forming) | Formaldehyde + 3-Methyl-2-oxobutanoate => 2-Dehydropantoate | cytosol | 2.1.2.11 | JBBMFH010000023_1_15 | -
rxn00912_c0: 5,10-Methylenetetrahydrofolate:3-methyl-2-oxobutanoate hydroxymethyltransferase | H2O + 5-10-Methylenetetrahydrofolate + 3-Methyl-2-oxobutanoate <=> Tetrahydrofolate + 2-Dehydropantoate | cytosol | 2.1.2.11 | JBBMFH010000023_1_15 | -
rxn01790_c0: (R)-Pantoate:NADP+ 2-oxidoreductase | NADP + Pantoate <=> H+ + NADPH + 2-Dehydropantoate | cytosol | 1.1.1.169 | JBBMFH010000006_1_160 or JBBMFH010000006_1_24 or JBBMFH010000024_1_42 | -
rxn01791_c0: (R)-Pantoate:beta-alanine ligase (AMP-forming) | ATP + beta-Alanine + Pantoate => PPi + 2 H+ + AMP + PAN | cytosol | 6.3.2.1 | JBBMFH010000023_1_14 | -
rxn12510_c0: ATP:pantothenate 4'-phosphotransferase | ATP + PAN => H+ + ADP + 4-phosphopantothenate | cytosol | 2.7.1.33 | JBBMFH010000018_1_2 | -
rxn02128_c0: ATP:pantothenate 4'-phosphotransferase | ATP + Pantetheine => H+ + ADP + Phosphopantetheine | cytosol | 2.7.1.33 | JBBMFH010000018_1_2 | -
rxn03047_c0: ATP:pantothenate 4'-phosphotransferase | ATP + N-Pantothenoylcysteine => H+ + ADP + (R)-4'-Phosphopantothenoyl-L-cysteine | cytosol | 2.7.1.33 | JBBMFH010000018_1_2 | -

Genes: JBBMFH010000023_1_15, JBBMFH010000006_1_160, JBBMFH010000006_1_24, JBBMFH010000024_1_42, JBBMFH010000023_1_14, JBBMFH010000018_1_2